Cofactor and Prosthetic Group Biosynthesis in Escherichia coli (genome 562.58444) (part 1 of 2)
Subsystem of BiGGr 562_58444, a genome-scale metabolic model of Escherichia coli (genome 562.58444). It holds 221 reactions and 185 genes.
The model file names no subsystems; reactions are grouped by the subsystem or pathway that their identifiers have in BiGG, VMH, KEGG or MetaCyc, so a group may be only a fragment of its pathway.

- D-ribulose 5-phosphate(2-) -> (2S)-2-hydroxy-3-oxobutyl phosphate(2-) + formate + hydron in the cytosol. 3,4-Dihydroxy-2-butanone-4-phosphate synthase (EC 4.1.99.12), encoded by OFLCJFEN_00666.
- 5-amino-6-(D-ribitylamino)uracil + (2S)-2-hydroxy-3-oxobutyl phosphate(2-) -> 6,7-dimethyl-8-(1-D-ribityl)lumazine + 2 water + hydrogenphosphate in the cytosol. riboflavin synthase, encoded by OFLCJFEN_03726.
- 2 6,7-dimethyl-8-(1-D-ribityl)lumazine -> 5-amino-6-(D-ribitylamino)uracil + riboflavin in the cytosol. riboflavin synthase (EC 2.5.1.9), encoded by OFLCJFEN_02398.
- ATP(4-) + riboflavin -> FMN + ADP(3-) + hydron in the cytosol. Riboflavin kinase, encoded by OFLCJFEN_04125.
- FMN + water -> hydrogenphosphate + riboflavin in the cytosol. Acid phosphatase (FMN), encoded by OFLCJFEN_04978 or OFLCJFEN_03695 or OFLCJFEN_03320.
- hydron + NADPH(4-) + riboflavin -> NADP(3-) + 1,5-dihydroriboflavin in the cytosol. flavin reductase (EC 1.5.1.30, 1.5.1.41), encoded by OFLCJFEN_04928 or (OFLCJFEN_01081 and OFLCJFEN_01082).
- glutathione disulfide(2-) + hydron + NADPH(4-) <-> 2 glutathionate(1-) + NADP(3-) in the cytosol. glutathione oxidoreductase (EC 1.8.1.7), encoded by OFLCJFEN_00224.
- formaldehyde + glutathionate(1-) <-> S-(hydroxymethyl)glutathione(1-) in the cytosol. formaldehyde glutathione ligase (spontaneous) (EC 4.4.1.22), spontaneous (no gene).
- S-(hydroxymethyl)glutathione(1-) + NAD(1-) <-> S-formylglutathionate(1-) + hydron + NADH(2-) in the cytosol. formaldehyde dehydrogenase (EC 1.1.1, 1.1.1.284), encoded by OFLCJFEN_03774.
- S-formylglutathionate(1-) + water -> formate + glutathionate(1-) + hydron in the cytosol. S-Formylglutathione hydralase (EC 3.1.2.12), encoded by OFLCJFEN_01724 or OFLCJFEN_03775.
- 5-amino-6-(5-phospho-D-ribosylamino)uracil(2-) + hydron + NADPH(4-) -> 5-amino-6-(5-phosphoribitylamino)uracil(2-) + NADP(3-) in the cytosol. 5-amino-6-(5-phosphoribosylamino)uracil reductase (EC 1.1.1.193), encoded by OFLCJFEN_03727.
- 5-amino-6-(5-phosphoribitylamino)uracil(2-) + water -> 5-amino-6-(D-ribitylamino)uracil + hydrogenphosphate in the cytosol. pyrimidine phosphatase (EC 3.1.3.-, 3.1.3.104), encoded by OFLCJFEN_03320 or OFLCJFEN_04978.
- water + NADP(3-) -> NAD(1-) + hydrogenphosphate in the cytosol. NADP phosphatase (EC 3.1.3.-, 3.1.3.1, 3.1.3.2), no gene assigned.
- NAD(1-) + precorrin-2(7-) -> Sirohydrochlorin + hydron + NADH(2-) in the cytosol. Sirohydrochlorin dehydrogenase (NAD), encoded by OFLCJFEN_00351.
- Sirohydrochlorin + iron(2+) -> 3 hydron + siroheme(8-) in the cytosol. Sirohydrochlorin ferrochelatase, encoded by OFLCJFEN_00351.
- coproporphyrinogen III(4-) + 2 hydron + dioxygen -> 2 carbon dioxide + 2 water + protoporphyrinogen(2-) in the cytosol. coproporphyrinogen oxidase (O2 required) (EC 1.3.3.3), encoded by OFLCJFEN_01401.
- 1.5 dioxygen + protoporphyrinogen(2-) -> 3 water + protoporphyrinate in the cytosol. protoporphyrinogen oxidase (aerobic) (EC 1.3.3.4), encoded by OFLCJFEN_04922.
- iron(2+) + protoporphyrinate -> 2 hydron + ferroheme b(2-) in the cytosol. Ferrochelatase (EC 4.99.1.1), encoded by OFLCJFEN_03667 or OFLCJFEN_01406 or OFLCJFEN_03058.
- 4 hydron + uroporphyrinogen III(8-) -> 4 carbon dioxide + coproporphyrinogen III(4-) in the cytosol. uroporphyrinogen decarboxylase (uroporphyrinogen III) (EC 4.1.1.37), encoded by OFLCJFEN_04772.
- 2 (S)-S-adenosyl-L-methionine + coproporphyrinogen III(4-) -> 2 carbon dioxide + 2 5'-deoxyadenosine + 2 L-methionine + protoporphyrinogen(2-) in the cytosol. Oxygen Independent coproporphyrinogen-III oxidase (EC 1.3.98.3, 1.3.99.22), encoded by OFLCJFEN_00215.
- 5'-deoxyadenosine + water -> 5-deoxy-D-ribose + adenine in the cytosol. 5'-deoxyadenosine nuclosidase, encoded by OFLCJFEN_03978.
- 3 fumarate(2-) + protoporphyrinogen(2-) -> protoporphyrinate + 3 succinate(2-) in the cytosol. protoporphyrinogen oxidase (anaerobic) (EC 1.3.3.4), encoded by OFLCJFEN_04922.
- 4-amino-2-methyl-5-diphosphonatooxymethylpyrimidine(3-) + 4-methyl-5-(2-phosphonatooxyethyl)thiazole(2-) + hydron -> diphosphate(3-) + thiamine(1+) monophosphate(2-) in the cytosol. thiamine-phosphate diphosphorylase (EC 2.5.1.3), encoded by OFLCJFEN_04776.
- ATP(4-) + hydron + L-serine <-> diphosphate(3-) + L-seryl-AMP in the cytosol. (L-seryl)adenylate synthase, encoded by OFLCJFEN_03575.
- 3 2,3-dihydroxybenzoyl 5'-adenylate(1-) + 3 L-seryl-AMP -> 6 adenosine 5'-monophosphate(2-) + enterobactin + 9 hydron in the cytosol. enterochelin synthase, encoded by OFLCJFEN_03579.
- N-[(R)-4-phosphonatopantothenoyl]-L-cysteinate(3-) + hydron -> carbon dioxide + D-pantetheine 4'-phosphate(2-) in the cytosol. phosphopantothenoylcysteine decarboxylase (EC 4.1.1.36), encoded by OFLCJFEN_00071.
- ATP(4-) + hydron + D-pantetheine 4'-phosphate(2-) -> 3'-dephospho-CoA(2-) + diphosphate(3-) in the cytosol. pantetheine-phosphate adenylyltransferase (EC 2.7.7.3), encoded by OFLCJFEN_00076.
- ATP(4-) + 3'-dephospho-CoA(2-) -> ADP(3-) + coenzyme A(4-) + hydron in the cytosol. dephospho-CoA kinase (EC 2.7.1.24), encoded by OFLCJFEN_04043.
- ADP(3-) + hydron + thiamine(1+) diphosphate(3-) -> adenosine thiamine triphosphate(2-) + hydrogenphosphate in the cytosol. ThDP adenylyl transferase (EC 2.7.7), no gene assigned.
- Apoprotein + coenzyme A(4-) -> Acyl carrier protein + hydron + adenosine 3',5'-bismonophosphate(4-) in the cytosol. Acyl-carrier protein synthase, encoded by OFLCJFEN_01295 or OFLCJFEN_00251.
- FMN + ATP(4-) + hydron -> Flavin adenine dinucleotide oxidized + diphosphate(3-) in the cytosol. FMN adenylyltransferase, encoded by OFLCJFEN_04125.
- ATP(4-) + hydron + NMN(-) -> NAD(1-) + diphosphate(3-) in the cytosol. nicotinamide-nucleotide adenylyltransferase (EC 2.7.7.1, 2.7.7.18), encoded by OFLCJFEN_04160 or OFLCJFEN_03523.
- water + NAD(1-) -> adenosine 5'-monophosphate(2-) + 2 hydron + NMN(-) in the cytosol. NAD diphosphatase (EC 3.6.1.22, 3.6.1.9), encoded by OFLCJFEN_04773 or OFLCJFEN_01423.
- 2,3-dihydroxy-2,3-dihydrobenzoate + NAD(1-) <-> 2,3-dihydroxybenzoate + hydron + NADH(2-) in the cytosol. 2,3-dihydro-2,3-dihydroxybenzoate dehydrogenase (EC 1.3.1.28), encoded by OFLCJFEN_03565.
- 2,3-dihydroxybenzoate + ATP(4-) + hydron -> 2,3-dihydroxybenzoyl 5'-adenylate(1-) + diphosphate(3-) in the cytosol. 2,3-dihydroxybenzoate adenylate synthase (EC 2.7.7.58), encoded by OFLCJFEN_03567.
- L-Glutamyl-tRNA(Glu) + hydron + NADPH(4-) -> TRNA (Glu) + (S)-4-amino-5-oxopentanoic acid + NADP(3-) in the cytosol. Glutamyl-tRNA reductase, encoded by OFLCJFEN_02801.
- (S)-4-amino-5-oxopentanoic acid <-> 5-aminolevulinic acid in the cytosol. glutamate-1-semialdehyde aminotransferase (EC 5.4.3.8), encoded by OFLCJFEN_03983.
- 2 5-aminolevulinic acid -> 2 water + hydron + porphobilinogen(1-) in the cytosol. porphobilinogen synthase (EC 4.2.1.24), encoded by OFLCJFEN_03768.
- glyceraldehyde 3-phosphate(2-) + hydron + pyruvate -> carbon dioxide + 1-deoxy-D-xylulose 5-phosphate(2-) in the cytosol. 1-deoxy-D-xylulose 5-phosphate synthase (EC 2.2.1.7), encoded by OFLCJFEN_03580.
- 1-deoxy-D-xylulose 5-phosphate(2-) + hydron + NADPH(4-) -> 2-C-methyl-D-erythritol 4-phosphate(2-) + NADP(3-) in the cytosol. 1-deoxy-D-xylulose reductoisomerase (EC 1.1.1.267), encoded by OFLCJFEN_03966.
- 2-C-methyl-D-erythritol 4-phosphate(2-) + CTP(4-) + hydron -> 4-CDP-2-C-methyl-D-erythritol(2-) + diphosphate(3-) in the cytosol. 2-C-methyl-D-erythritol 4-phosphate cytidylyltransferase (EC 2.7.7.60), encoded by OFLCJFEN_01092.
- 4-CDP-2-C-methyl-D-erythritol(2-) + ATP(4-) -> 4-CDP-2-C-methyl-D-erythritol 2-phosphate(4-) + ADP(3-) + hydron in the cytosol. 4-(cytidine 5'-diphospho)-2-C-methyl-D-erythritol kinase (EC 2.7.1.148), encoded by OFLCJFEN_02803.
- 4-CDP-2-C-methyl-D-erythritol 2-phosphate(4-) -> 2-C-methyl-D-erythritol 2,4-cyclic diphosphate(2-) + cytidine 5'-monophosphate(2-) in the cytosol. 2-C-methyl-D-erythritol 2,4-cyclodiphosphate synthase (EC 4.6.1.12), encoded by OFLCJFEN_01093.
- 2-C-methyl-D-erythritol 2,4-cyclic diphosphate(2-) + 2 Flavodoxin reduced + hydron -> 2 Flavodoxin semi oxidized + (2E)-4-hydroxy-3-methylbut-2-enyl diphosphate(3-) + water in the cytosol. 2C-methyl-D-erythritol 2,4 cyclodiphosphate dehydratase, encoded by (OFLCJFEN_01337 and OFLCJFEN_00930) or (OFLCJFEN_01337 and OFLCJFEN_03474).
- (2E)-4-hydroxy-3-methylbut-2-enyl diphosphate(3-) + hydron + NADH(2-) -> prenyl diphosphate(3-) + water + NAD(1-) in the cytosol. 1-hydroxy-2-methyl-2-(E)-butenyl 4-diphosphate reductase (dmpp) (EC 1.17.1.2), encoded by OFLCJFEN_04121.
- prenyl diphosphate(3-) + isopentenyl diphosphate(3-) -> geranyl diphosphate(3-) + diphosphate(3-) in the cytosol. dimethylallyltranstransferase (EC 2.5.1.1), encoded by OFLCJFEN_03720.
- geranyl diphosphate(3-) + isopentenyl diphosphate(3-) -> 2-trans,6-trans-farnesyl diphosphate(3-) + diphosphate(3-) in the cytosol. geranyltranstransferase (EC 2.5.1.10), encoded by OFLCJFEN_03720.
- 2-trans,6-trans-farnesyl diphosphate(3-) + 8 isopentenyl diphosphate(3-) -> 8 diphosphate(3-) + ditrans,polycis-undecaprenyl diphosphate(3-) in the cytosol. Undecaprenyl diphosphate synthase (EC 2.5.1, 2.5.1.31, 2.5.1.), encoded by OFLCJFEN_03965.
- 2-trans,6-trans-farnesyl diphosphate(3-) + water + ferroheme b(2-) -> ferroheme o(2-) + diphosphate(3-) in the cytosol. Heme O synthase, encoded by OFLCJFEN_03713.
- 2-trans,6-trans-farnesyl diphosphate(3-) + 5 isopentenyl diphosphate(3-) -> all-trans-octaprenyl diphosphate(3-) + 5 diphosphate(3-) in the cytosol. Octaprenyl pyrophosphate synthase (EC 2.5.1.90), encoded by OFLCJFEN_00531.
- 4-hydroxybenzoate + all-trans-octaprenyl diphosphate(3-) -> 4-hydroxy-3-octaprenylbenzoate + diphosphate(3-) in the cytosol. Hydroxybenzoate octaprenyltransferase (EC 2.5.1.39), encoded by OFLCJFEN_04721.
- 4-hydroxy-3-octaprenylbenzoate + hydron -> 2-octaprenylphenol + carbon dioxide in the cytosol. Octaprenyl-hydroxybenzoate decarboxylase (EC 4.1.1.98), encoded by OFLCJFEN_01515.
- 2-octaprenylphenol + 2 ATP(4-) + 3 water + NAD(1-) -> 3-(all-trans-octaprenyl)benzene-1,2-diol + 2 ADP(3-) + 3 hydron + NADH(2-) + 2 hydrogenphosphate in the cytosol. 2-Octaprenylphenol hydroxylase (anaerobic), no gene assigned.
- 3-(all-trans-octaprenyl)benzene-1,2-diol + (S)-S-adenosyl-L-methionine -> 2-methoxy-6-(all-trans-octaprenyl)phenol + S-adenosyl-L-homocysteine zwitterion + hydron in the cytosol. 2-octaprenyl-6-hydroxyphenol methylase (EC 2.1.1.222), encoded by OFLCJFEN_01591.
- 2-methoxy-6-(all-trans-octaprenyl)phenol + hydron + NADPH(4-) + dioxygen -> 6-methoxy-2-octaprenylhydroquinone + water + NADP(3-) in the cytosol. 2-octaprenyl-6-methoxyphenol hydroxylase (NADPH), encoded by OFLCJFEN_00919.
- 6-methoxy-2-octaprenylhydroquinone + (S)-S-adenosyl-L-methionine -> 5-methoxy-2-methyl-3-octaprenylhydroquinone + S-adenosyl-L-homocysteine zwitterion + hydron in the cytosol. 2-Octaprenyl-6-methoxy-benzoquinol methylase (EC 2.1.1.201), encoded by OFLCJFEN_04937.
- 5-methoxy-2-methyl-3-octaprenylhydroquinone + 2 ATP(4-) + 3 water + NAD(1-) -> 3-demethylubiquinol-8 + 2 ADP(3-) + 3 hydron + NADH(2-) + 2 hydrogenphosphate in the cytosol. 2-Octaprenyl-3-methyl-6-methoxy-1,4-benzoquinol hydroxylase (anaerobic), no gene assigned.
- 3-demethylubiquinol-8 + (S)-S-adenosyl-L-methionine -> S-adenosyl-L-homocysteine zwitterion + hydron + ubiquinol-8 in the cytosol. 3-Dimethylubiquinonol 3-methyltransferase (EC 2.1.1.64), encoded by OFLCJFEN_01591.
- 2 hydron + 5-O-phosphonato-alpha-D-ribofuranosyl diphosphate(5-) + quinolinate(2-) -> carbon dioxide + nicotinate D-ribonucleotide(2-) + diphosphate(3-) in the cytosol. nicotinate-nucleotide diphosphorylase (carboxylating) (EC 2.4.2.19), encoded by OFLCJFEN_04038.
- 5,6-dimethylbenzimidazole + nicotinate D-ribonucleotide(2-) -> alpha-ribazole 5'-phosphate(2-) + hydron + nicotinate in the cytosol. Nicotinate-nucleotide dimethylbenzimidazole phosphoribosyltransferase (EC 2.4.2.21), encoded by OFLCJFEN_01882.
- alpha-ribazole 5'-phosphate(2-) + water -> hydrogenphosphate + alpha-ribazole in the cytosol. alpha-ribazole 5-phosphate phosphatase (EC 3.1.3.73), encoded by OFLCJFEN_03524.
- adenosylcobinamide guanosyl diphosphate(1-) + alpha-ribazole -> cobamamide + guanosine 5'-monophosphate(2-) + hydron in the cytosol. Adenosylcobalamin 5'-phosphate synthase (EC 2.7.8.26), encoded by OFLCJFEN_01881.
- ATP(4-) + cob(I)alamin(1-) + hydron <-> cobamamide + triphosphate(4-) in the cytosol. cob(I)alamin adenosyltransferase (EC 2.5.1.17), encoded by OFLCJFEN_02671.
- ATP(4-) + cobinamide + hydron <-> adenosylcobinamide + triphosphate(4-) in the cytosol. Cobinamide adenyltransferase (EC 2.5.1.17), encoded by OFLCJFEN_02671.
- adenosylcobinamide + ATP(4-) -> adenosylcobinamide phosphate(1-) + ADP(3-) + hydron in the cytosol. Adenosyl cobinamide kinase (EC 2.7.1.156), encoded by OFLCJFEN_01880.
- adenosylcobinamide phosphate(1-) + GTP(4-) + hydron -> adenosylcobinamide guanosyl diphosphate(1-) + diphosphate(3-) in the cytosol. Adenosyl cobinamide phosphate guanyltransferase (EC 2.7.7.62), encoded by OFLCJFEN_01880.
- Flavin adenine dinucleotide oxidized + hydron + NADH(2-) -> FADH2(2-) + NAD(1-) in the cytosol. FAD reductase, encoded by OFLCJFEN_04928.
- FADH2(2-) + 2 iron(3+) -> Flavin adenine dinucleotide oxidized + 2 iron(2+) + 2 hydron in the cytosol. Fe(III) reduction, encoded by OFLCJFEN_04928.
- SufBCD scaffold complex + 2 SufSE with bound sulfur + ATP(4-) + FADH2(2-) + 2 iron(2+) + water -> Flavin adenine dinucleotide oxidized + SufBCD with bound [2Fe-2S] cluster + 2 SufSE sulfur acceptor complex + ADP(3-) + 7 hydron + hydrogenphosphate in the cytosol. SUF [2Fe-2S] Synthesis, encoded by OFLCJFEN_02380 and OFLCJFEN_02377 and OFLCJFEN_02379 and OFLCJFEN_02378 and OFLCJFEN_02381.
- SufBCD with bound [2Fe-2S] cluster + 4 hydron -> di-mu-sulfido-diiron(2+) + SufBCD scaffold complex in the cytosol. SUF [2Fe-2S] Transfer, encoded by OFLCJFEN_02378 and OFLCJFEN_02379 and OFLCJFEN_02376 and OFLCJFEN_02377.
- di-mu-sulfido-diiron(2+) + (S)-S-adenosyl-L-methionine + (4R,5S)-dethiobiotin(1-) -> [2Fe-1S] desulfurated iron-sulfur cluster + biotinate + 5'-deoxyadenosine + hydron + L-methionine in the cytosol. Biotin synthase, encoded by OFLCJFEN_03388.
- [2Fe-1S] desulfurated iron-sulfur cluster + SufBCD scaffold complex + SufSE with bound sulfur + ATP(4-) + water -> SufBCD with bound [2Fe-2S] cluster + SufSE sulfur acceptor complex + ADP(3-) + 5 hydron + hydrogenphosphate in the cytosol. SUF [2Fe-2S] regeneration, encoded by OFLCJFEN_02380 and OFLCJFEN_02381 and OFLCJFEN_02378 and OFLCJFEN_02379 and OFLCJFEN_02377.
- SufBCD with bound [2Fe-2S] cluster + 2 SufSE with bound sulfur + ATP(4-) + FADH2(2-) + 2 iron(2+) + water -> Flavin adenine dinucleotide oxidized + SufBCD with two bound [2Fe-2S] clusters + 2 SufSE sulfur acceptor complex + ADP(3-) + 7 hydron + hydrogenphosphate in the cytosol. SUF [2Fe-2S] Synthesis II, encoded by OFLCJFEN_02380 and OFLCJFEN_02377 and OFLCJFEN_02379 and OFLCJFEN_02378 and OFLCJFEN_02381.
- SufBCD with two bound [2Fe-2S] clusters + FADH2(2-) + 2 hydron -> Flavin adenine dinucleotide oxidized + SufBCD with bound [4Fe-4S] cluster in the cytosol. SUF [4Fe-4S] Reduction, encoded by OFLCJFEN_02378 and OFLCJFEN_02379 and OFLCJFEN_02377.
- SufBCD with bound [4Fe-4S] cluster + 4 hydron -> tetra-mu3-sulfido-tetrairon(2+) + SufBCD scaffold complex in the cytosol. SUF [4Fe-4S] Transfer, encoded by OFLCJFEN_02378 and OFLCJFEN_02379 and OFLCJFEN_02376 and OFLCJFEN_02377.
- tetra-mu3-sulfido-tetrairon(2+) + Octanoate (protein bound) + 2 (S)-S-adenosyl-L-methionine + hydron + NAD(1-) -> di-mu-sulfido-diiron(2+) + Lipoate (protein bound) + 2 5'-deoxyadenosine + 2 iron(2+) + 2 L-methionine + NADH(2-) in the cytosol. Lipoate synthase, encoded by OFLCJFEN_03534.
- 2 IscS with bound sulfur + IscU scaffold protein + FADH2(2-) + 2 iron(2+) -> Flavin adenine dinucleotide oxidized + 2 IscS sulfur acceptor protein + IscU with bound [2Fe-2S] cluster + 6 hydron in the cytosol. ISC [2Fe-2S] Synthesis, encoded by OFLCJFEN_01322 and OFLCJFEN_01323.
- IscS sulfur acceptor protein + L-cysteine zwitterion -> IscS with bound sulfur + L-alanine in the cytosol. ISC Cysteine desulfuration, encoded by OFLCJFEN_01322.
- IscS with bound sulfur + MoaD Protein with bound AMP + NADH(2-) -> IscS sulfur acceptor protein + MoaD Protein with thiocarboxylate + adenosine 5'-monophosphate(2-) + NAD(1-) in the cytosol. MoaD sulfuration (nadh, assumed), encoded by OFLCJFEN_03379 and OFLCJFEN_01322.
- Cyclic pyranopterin monophosphate + 2 MoaD Protein with thiocarboxylate + copper(2+) -> 2 MoaD Protein with carboxylate + Molybdopterin + 5 hydron in the cytosol. Molybdopterin synthase, encoded by OFLCJFEN_03378 and OFLCJFEN_03379.
- MoaD Protein with carboxylate + ATP(4-) + hydron -> MoaD Protein with bound AMP + diphosphate(3-) in the cytosol. Molybdopterin synthase sulfurylase, encoded by OFLCJFEN_03338.
- Molybdopterin + ATP(4-) + hydron -> Adenylated molybdopterin + diphosphate(3-) in the cytosol. Molybdopterin adenylyltransferase, encoded by OFLCJFEN_04140.
- Molybdenum cofactor + Adenylated molybdopterin -> Bis-molybdenum cofactor + adenosine 5'-monophosphate(2-) + copper(2+) in the cytosol. Bis-molybdenum cofactor synthase, encoded by OFLCJFEN_03337.
- Bis-molybdenum cofactor + GTP(4-) + hydron -> Bis-molybdopterin mono-guanine dinucleotide + diphosphate(3-) in the cytosol. Bis-molybdopterin guanine dinucleotide synthase (single GDP), encoded by OFLCJFEN_04916 or (OFLCJFEN_04916 and OFLCJFEN_04917).
- Bis-molybdopterin mono-guanine dinucleotide + GTP(4-) + hydron -> Bis-molybdopterin guanine dinucleotide + diphosphate(3-) in the cytosol. Bis-molybdopterin guanine dinucleotide synthase, encoded by (OFLCJFEN_04916 and OFLCJFEN_04917) or OFLCJFEN_04916.
- Adenylated molybdopterin + Tungsten binding cofactor -> Tungsten bispterin cofactor + adenosine 5'-monophosphate(2-) + copper(2+) in the cytosol. Tungsten bispterin cofactor synthase, encoded by OFLCJFEN_03337.
- Tungsten bispterin cofactor + GTP(4-) + hydron -> Tungsten bispterin cofactor mono-guanine dinucleotide + diphosphate(3-) in the cytosol. Tungsten bispterin guanine dinucleotide synthase (single GDP), encoded by (OFLCJFEN_04916 and OFLCJFEN_04917) or OFLCJFEN_04916.
- Tungsten bispterin cofactor mono-guanine dinucleotide + GTP(4-) + hydron -> Tungsten bispterin cofactor guanine dinucleotide + diphosphate(3-) in the cytosol. Tungsten bispterin guanine dinucleotide synthase, encoded by (OFLCJFEN_04916 and OFLCJFEN_04917) or OFLCJFEN_04916.
- Adenylated molybdopterin + 2 hydron + tungstate -> Tungsten binding cofactor + adenosine 5'-monophosphate(2-) + copper(2+) + water in the cytosol. Tungsten pterin cofactor synthase, encoded by OFLCJFEN_03337.
- Adenylated molybdopterin + 2 hydron + molybdate -> Molybdenum cofactor + adenosine 5'-monophosphate(2-) + copper(2+) + water in the cytosol. Molybdenum cofactor synthase, encoded by OFLCJFEN_03337.
- Molybdenum cofactor + GTP(4-) + hydron -> Molybdopterin guanine dinucleotide + diphosphate(3-) in the cytosol. Molybdopterin guanine dinucleotide synthase, encoded by (OFLCJFEN_04916 and OFLCJFEN_04917) or OFLCJFEN_04916.
- Molybdenum cofactor + CTP(4-) + hydron -> Molybdopterin cytosine dinucleotide + diphosphate(3-) in the cytosol. Molybdopterin cytidine dinucleotide synthase, encoded by OFLCJFEN_00948.
- (2E)-4-hydroxy-3-methylbut-2-enyl diphosphate(3-) + hydron + NADH(2-) -> water + isopentenyl diphosphate(3-) + NAD(1-) in the cytosol. 1-hydroxy-2-methyl-2-(E)-butenyl 4-diphosphate reductase (ipdp) (EC 1.17.1.2), encoded by OFLCJFEN_04121.
- isopentenyl diphosphate(3-) <-> prenyl diphosphate(3-) in the cytosol. isopentenyl-diphosphate D-isomerase (EC 5.3.3.2), encoded by OFLCJFEN_00936.
- ATP(4-) + NAD(1-) -> ADP(3-) + hydron + NADP(3-) in the cytosol. NAD kinase (EC 2.7.1.23), encoded by OFLCJFEN_01246.
- FMN + hydron + NADPH(4-) -> FMNH2(2-) + NADP(3-) in the cytosol. FMN reductase, encoded by OFLCJFEN_04928 or OFLCJFEN_03123 or (OFLCJFEN_01081 and OFLCJFEN_01082).
- dihydrofolate(2-) + hydron + NADPH(4-) <-> NADP(3-) + (6S)-5,6,7,8-tetrahydrofolate(2-) in the cytosol. dihydrofolate reductase (EC 1.5.1.3), encoded by OFLCJFEN_02456 or OFLCJFEN_04100.
- 2,5-diamino-6-(1-D-ribosylamino)pyrimidin-4(3H)-one 5'-phosphate(2-) + water + hydron -> 5-amino-6-(5-phospho-D-ribosylamino)uracil(2-) + ammonium in the cytosol. diaminohydroxyphosphoribosylaminopryrimidine deaminase (25drapp) (EC 3.5.4.26), encoded by OFLCJFEN_03727.
- L-aspartate(1-) + hydron -> beta-alanine + carbon dioxide in the cytosol. aspartate 1-decarboxylase (EC 4.1.1.11, 4.1.1.15), encoded by OFLCJFEN_04011.
- beta-alanine + ATP(4-) + (R)-pantoate -> adenosine 5'-monophosphate(2-) + hydron + (R)-pantothenate + diphosphate(3-) in the cytosol. pantothenate synthase (EC 6.3.2.1), encoded by OFLCJFEN_04008.
- biotinate sulfoxide(1-) + hydron + NADPH(4-) -> biotinate + water + NADP(3-) in the cytosol. Biotin sulfoxide reductase (EC 1.-.-.-), encoded by OFLCJFEN_00162.
- biotinate sulfoxide(1-) + hydron + NADH(2-) -> biotinate + water + NAD(1-) in the cytosol. Biotin sulfoxide reductase, encoded by OFLCJFEN_00162.
- water + NAD(1-) -> ADP-D-ribose(2-) + hydron + nicotinamide in the cytosol. NAD nucleosidase (EC 3.2.2.5, 3.2.2.6, 3.5.1.-), no gene assigned.
- D-erythrose 4-phosphate(2-) + water + NAD(1-) <-> 4-O-phosphonato-D-erythronate(3-) + 2 hydron + NADH(2-) in the cytosol. Erythrose 4-phosphate dehydrogenase (EC 1.2.1.72), encoded by OFLCJFEN_00901 or OFLCJFEN_02282 or OFLCJFEN_02578.
- 4-O-phosphonato-D-erythronate(3-) + NAD(1-) <-> hydron + NADH(2-) + (R)-3-hydroxy-2-oxo-4-(phosphonatoooxy)butanoate in the cytosol. Erythronate 4-phosphate (4per) dehydrogenase (EC 1.1.1.290), encoded by OFLCJFEN_01506.
- 2-dehydropantoate + hydron + NADPH(4-) -> NADP(3-) + (R)-pantoate in the cytosol. 2-dehydropantoate 2-reductase (EC 1.1.1.169), encoded by OFLCJFEN_03716 or OFLCJFEN_05016.
- hydron + NADH(2-) + riboflavin -> NAD(1-) + 1,5-dihydroriboflavin in the cytosol. flavin reductase (NAD) (EC 1.5.1.36, 1.5.1.41), encoded by OFLCJFEN_04928.
- 1-deoxy-D-xylulose 5-phosphate(2-) + NAD(1-) + 4-(phosphonatooxy)-L-threonine(2-) -> carbon dioxide + 2 water + hydron + NADH(2-) + pyridoxine 5'-phosphate(2-) + hydrogenphosphate in the cytosol. Pyridoxine 5'-phosphate synthase, encoded by OFLCJFEN_01294 and OFLCJFEN_04094.
- FMN + hydron + NADH(2-) -> FMNH2(2-) + NAD(1-) in the cytosol. FMN reductase, encoded by OFLCJFEN_03123 or OFLCJFEN_04928.